Pathway: Glycerophospholipid metabolism - Salmonella enterica subsp. enterica serovar Typhimurium var. 5- CFSAN001921
KEGG pathway setc00564
Organism: Salmonella enterica subsp. enterica serovar Typhimurium var. 5- CFSAN001921 (Prokaryotes > Bacteria > Enterobacteria > Salmonella)
Genes are placed on KEGG's reference pathway by orthology. The organism may not use every step.
Class: Metabolism > Lipid metabolism

Phosphatidylethanolamine (PE) biosynthesis, PA => PS => PE (module M00093, complete in this genome):
1) Phosphatidate => CDP-diacylglycerol. CTP + Phosphatidate <=> Diphosphate + CDP-diacylglycerol (R01799, EC 2.7.7.41). Catalysed by phosphatidate cytidylyltransferase: cdsA (CFSAN001921_16295).
2) CDP-diacylglycerol => Phosphatidylserine. CDP-diacylglycerol + L-Serine <=> CMP + Phosphatidylserine (R01800, EC 2.7.8.8). Catalysed by CDP-diacylglycerol---serine O-phosphatidyltransferase: pssA (CFSAN001921_03780).
3) Phosphatidylserine => Phosphatidylethanolamine. Phosphatidylserine <=> Phosphatidylethanolamine + CO2 (R02055, EC 4.1.1.65). Catalysed by phosphatidylserine decarboxylase: psd (CFSAN001921_18675).

Further reactions:
1,2-Diacyl-sn-glycerol => Phosphatidate. ATP + 1,2-Diacyl-sn-glycerol <=> ADP + Phosphatidate (R02240, EC 2.7.1.107). Catalysed by diacylglycerol kinase (ATP): CFSAN001921_19235.
Phosphatidylcholine => 1-Acyl-sn-glycero-3-phosphocholine. Phosphatidylcholine + H2O <=> 1-Acyl-sn-glycero-3-phosphocholine + Fatty acid (R01315, EC 3.1.1.4). Catalysed by phospholipase A1/A2: CFSAN001921_20650.
Phosphatidylcholine => 2-Acyl-sn-glycero-3-phosphocholine. Phosphatidylcholine + H2O <=> 2-Acyl-sn-glycero-3-phosphocholine + Fatty acid (R01316, EC 3.1.1.32). Catalysed by phospholipase A1/A2: CFSAN001921_20650.
sn-Glycero-3-phosphocholine => sn-Glycerol 3-phosphate + Choline. sn-Glycero-3-phosphocholine + H2O <=> Choline + sn-Glycerol 3-phosphate (R01030, EC 3.1.4.46). Catalysed by glycerophosphoryl diester phosphodiesterase: ugpQ (CFSAN001921_22680), glpQ (CFSAN001921_05385).
sn-Glycerol 3-phosphate <=> Glycerone phosphate. sn-Glycerol 3-phosphate + NAD+ <=> Glycerone phosphate + NADH + H+ (R00842, EC 1.1.1.94). Catalysed by glycerol-3-phosphate dehydrogenase (NAD(P)+): CFSAN001921_21945.
1-Acyl-sn-glycerol 3-phosphate => Phosphatidate. Phosphatidate + CoA <=> 1-Acyl-sn-glycerol 3-phosphate + Acyl-CoA (R02241, EC 2.3.1.51). Catalysed by 1-acyl-sn-glycerol-3-phosphate acyltransferase: CFSAN001921_01145.
sn-Glycerol 3-phosphate <=> Glycerone phosphate. sn-Glycerol 3-phosphate + NADP+ <=> Glycerone phosphate + NADPH + H+ (R00844, EC 1.1.1.94). Catalysed by glycerol-3-phosphate dehydrogenase (NAD(P)+): CFSAN001921_21945.
sn-Glycerol 3-phosphate <=> Glycerone phosphate. sn-Glycerol 3-phosphate + FAD <=> Glycerone phosphate + FADH2 (R00848, EC 1.1.5.3). Catalysed by glycerol-3-phosphate dehydrogenase: glpD (CFSAN001921_22815), glpA (CFSAN001921_05375); glycerol-3-phosphate dehydrogenase subunit B: CFSAN001921_05370; glycerol-3-phosphate dehydrogenase subunit C: glpC (CFSAN001921_05365).
sn-Glycerol 3-phosphate => 1-Acyl-sn-glycerol 3-phosphate. sn-Glycerol 3-phosphate + Acyl-CoA <=> 1-Acyl-sn-glycerol 3-phosphate + CoA (R00851, EC 2.3.1.15). Catalysed by glycerol-3-phosphate O-acyltransferase: CFSAN001921_19240.
sn-Glycerol 3-phosphate => 1-Acyl-sn-glycerol 3-phosphate. Acyl phosphate + sn-Glycerol 3-phosphate <=> 1-Acyl-sn-glycerol 3-phosphate + Orthophosphate (R12241, EC 2.3.1.275). Catalysed by acyl phosphate:glycerol-3-phosphate acyltransferase: CFSAN001921_00975.
Phosphatidylserine => 2-Acyl-sn-glycero-3-phosphoserine. Phosphatidylserine + H2O <=> 2-Acyl-sn-glycero-3-phosphoserine + Fatty acid (R04034, EC 3.1.1.32). Catalysed by phospholipase A1/A2: CFSAN001921_20650.
Ethanolamine <=> Acetaldehyde. Ethanolamine <=> Acetaldehyde + Ammonia (R00749, EC 4.3.1.7). Catalysed by ethanolamine ammonia-lyase large subunit: CFSAN001921_04475; ethanolamine ammonia-lyase small subunit: CFSAN001921_04480; ethanolamine utilization protein EutA: eutA (CFSAN001921_04470).
Phosphatidylethanolamine => 1-Acyl-sn-glycero-3-phosphoethanolamine. Phosphatidylethanolamine + H2O <=> 1-Acyl-sn-glycero-3-phosphoethanolamine + Fatty acid (R02053, EC 3.1.1.4). Catalysed by phospholipase A1/A2: CFSAN001921_20650.
sn-Glycero-3-phosphoethanolamine => Ethanolamine + sn-Glycerol 3-phosphate. sn-Glycero-3-phosphoethanolamine + H2O <=> Ethanolamine + sn-Glycerol 3-phosphate (R01470, EC 3.1.4.46). Catalysed by glycerophosphoryl diester phosphodiesterase: ugpQ, glpQ.
Phosphatidylethanolamine => 2-Acyl-sn-glycero-3-phosphoethanolamine. Phosphatidylethanolamine + H2O <=> 2-Acyl-sn-glycero-3-phosphoethanolamine + Fatty acid (R02054, EC 3.1.1.32). Catalysed by phospholipase A1/A2: CFSAN001921_20650.
2-Acyl-sn-glycero-3-phosphoethanolamine => Phosphatidylethanolamine. Acyl-[acyl-carrier protein] + 2-Acyl-sn-glycero-3-phosphoethanolamine <=> Acyl-carrier protein + Phosphatidylethanolamine (R04864, EC 2.3.1.40). Catalysed by acyl-[acyl-carrier-protein]-phospholipid O-acyltransferase / long-chain-fatty-acid--[acyl-carrier-protein] ligase: CFSAN001921_02015.
CDP-diacylglycerol => Phosphatidate. CDP-diacylglycerol + H2O <=> CMP + Phosphatidate (R01797, EC 3.6.1.26). Catalysed by CDP-diacylglycerol pyrophosphatase: CFSAN001921_20100.
CDP-diacylglycerol => Phosphatidylglycerophosphate. CDP-diacylglycerol + sn-Glycerol 3-phosphate <=> CMP + Phosphatidylglycerophosphate (R01801, EC 2.7.8.5). Catalysed by CDP-diacylglycerol---glycerol-3-phosphate 3-phosphatidyltransferase: CFSAN001921_07340.
Phosphatidylglycerophosphate => Phosphatidylglycerol. Phosphatidylglycerophosphate + H2O <=> Phosphatidylglycerol + Orthophosphate (R02029, EC 3.1.3.27). Catalysed by phosphatidylglycerophosphatase A: CFSAN001921_14935; phosphatidylglycerophosphatase B: CFSAN001921_08540; phosphatidylglycerophosphatase C: CFSAN001921_03930.
Phosphatidylglycerol => Cardiolipin. 2 Phosphatidylglycerol <=> Cardiolipin + Glycerol (R07390, EC 2.7.8.-). Catalysed by cardiolipin synthase A/B: cls (CFSAN001921_08385), CFSAN001921_12955.
Phosphatidylglycerol => Cardiolipin. Phosphatidylglycerol + Phosphatidylethanolamine <=> Cardiolipin + Ethanolamine (R11062, EC 2.7.8.-). Catalysed by cardiolipin synthase C: CFSAN001921_11435.

Other genes on the map:
CFSAN001921_20630: lysophospholipase L2 [K01048; EC 3.1.1.5]

Modules complete in this genome:
Phosphatidylethanolamine (PE) biosynthesis, PA => PS => PE (M00093)
